Zeatin biosynthesis in Actinobacillus pleuropneumoniae serovar 4 str M62
Subsystem of AGORA2 Actinobacillus pleuropneumoniae serovar 4 str M62, a genome-scale metabolic model of Actinobacillus pleuropneumoniae serovar 4 str M62, version 2.01. It holds 3 reactions and 3 genes.

1. 2-Isopentenyl-diphosphate:ATP delta2-isopentenyltransferase
   ATP + Dimethylallyl diphosphate + H+ <=> Isopentenyladenosine-5-triphosphate + Diphosphate  (cytosol)
   Genes: APPSER4_RS09395 or WP_005605944.1

2. O-Acetyl-L-serine acetate-lyase (adding N6-substituted adenine)
   O-Acetyl-L-serine + trans-Zeatin <=> Acetate + H+ + Lupinate  (cytosol)
   Genes: WP_005604019.1

3. 2-Isopentenyl-diphosphate:ADP delta2-isopentenyltransferase
   ADP + Dimethylallyl diphosphate + H+ <=> Isopnetenyladenosine-5-diphosphate + Diphosphate  (cytosol)
   Genes: APPSER4_RS09395 or WP_005605944.1